A KEGG organism pathway
Organism: Listeria monocytogenes WSLC1042 (serotype 4b) (Prokaryotes > Bacteria > Bacilli > Listeria)
Derived from the reference map by orthology, which does not show that the pathway is active here.

## Reaction sequence 1
Step 1: L-Glutamate => L-Glutamyl 5-phosphate. ATP + L-Glutamate <=> ADP + L-Glutamyl 5-phosphate (R00239, EC 2.7.2.11). Catalysed by glutamate 5-kinase: AX24_03750.
Step 2: L-Glutamyl 5-phosphate => L-Glutamate 5-semialdehyde. L-Glutamate 5-semialdehyde + Orthophosphate + NADP+ <=> L-Glutamyl 5-phosphate + NADPH + H+ (R03313, EC 1.2.1.41). Catalysed by glutamate-5-semialdehyde dehydrogenase: proA (AX24_03745).
Step 3: L-Glutamate 5-semialdehyde <=> (S)-1-Pyrroline-5-carboxylate. L-Glutamate 5-semialdehyde <=> (S)-1-Pyrroline-5-carboxylate + H2O (R03314). Non-enzymatic.
Step 4: (S)-1-Pyrroline-5-carboxylate <=> L-Proline. L-Proline + NADP+ <=> (S)-1-Pyrroline-5-carboxylate + NADPH + H+ (R01251, EC 1.5.1.2). Catalysed by pyrroline-5-carboxylate reductase: AX24_14740, AX24_04410.

## Further reactions
(S)-1-Pyrroline-5-carboxylate <=> L-Proline. L-Proline + NAD+ <=> (S)-1-Pyrroline-5-carboxylate + NADH + H+ (R01248, EC 1.5.1.2). Catalysed by pyrroline-5-carboxylate reductase: AX24_14740, AX24_04410.
4-Guanidinobutanamide => 4-Guanidinobutanoate. 4-Guanidinobutanamide + H2O <=> 4-Guanidinobutanoate + Ammonia (R03180, EC 3.5.1.4). Catalysed by amidase: AX24_11025, AX24_01570.
Agmatine => N-Carbamoylputrescine. Agmatine + H2O <=> N-Carbamoylputrescine + Ammonia (R01416, EC 3.5.3.12). Catalysed by agmatine deiminase: AX24_12730, AX24_12740.
Putrescine => N-Acetylputrescine. Acetyl-CoA + Putrescine <=> CoA + N-Acetylputrescine (R01154, EC 2.3.1.57). Catalysed by diamine N-acetyltransferase: AX24_09910, AX24_12530.
Creatinine <=> Creatine. Creatinine + H2O <=> Creatine (R01884, EC 3.5.2.10). Catalysed by creatinine amidohydrolase: AX24_11250.
L-1-Pyrroline-3-hydroxy-5-carboxylate => Hydroxyproline. Hydroxyproline + NAD+ <=> L-1-Pyrroline-3-hydroxy-5-carboxylate + NADH + H+ (R03291, EC 1.5.1.2). Catalysed by pyrroline-5-carboxylate reductase: AX24_14740, AX24_04410.
L-1-Pyrroline-3-hydroxy-5-carboxylate => Hydroxyproline. Hydroxyproline + NADP+ <=> L-1-Pyrroline-3-hydroxy-5-carboxylate + NADPH + H+ (R03293, EC 1.5.1.2). Catalysed by pyrroline-5-carboxylate reductase: AX24_14740, AX24_04410.
L-erythro-4-Hydroxyglutamate => (4R)-4-Hydroxy-2-oxoglutarate. L-erythro-4-Hydroxyglutamate + 2-Oxoglutarate <=> (4R)-4-Hydroxy-2-oxoglutarate + L-Glutamate (R05052, EC 2.6.1.1). Catalysed by aspartate aminotransferase: AX24_07260.
L-erythro-4-Hydroxyglutamate => (4R)-4-Hydroxy-2-oxoglutarate. D-Aspartate + (4R)-4-Hydroxy-2-oxoglutarate <=> Oxaloacetate + L-erythro-4-Hydroxyglutamate (R05053, EC 2.6.1.21). Catalysed by D-alanine transaminase: AX24_05640.

## Compounds on the reference map, across all species
Peptide; S-Adenosyl-L-methionine; Pyruvate; L-Glutamate; Glyoxylate; L-Arginine; L-Ornithine; Urea; Putrescine; L-Proline; Agmatine; Sarcosine; p-Coumaroyl-CoA; Creatine; Spermidine; 4-Aminobutanoate; Feruloyl-CoA; 5-Aminopentanoate; N-Carbamoylputrescine; L-Aspartate 4-semialdehyde; Nitric oxide; 4-Aminobutyraldehyde; Guanidinoacetate; Spermine; D-Proline; Creatinine; Homocarnosine; 1,3-Diaminopropane; 4-Guanidinobutanoate; N-Carbamoylsarcosine; 5-Amino-2-oxopentanoic acid; S-Adenosylmethioninamine; Hydroxyproline; L-Glutamate 5-semialdehyde; N-Acetyl-L-glutamate 5-semialdehyde; Nopaline; Phosphocreatine; N-Methylhydantoin; 4-Guanidinobutanal; N-Acetylputrescine; 4-Acetamidobutanoate; 4-Guanidinobutanamide; Phosphoguanidinoacetate; L-Glutamyl 5-phosphate; N2-Succinyl-L-arginine; Norspermidine; N2-Succinyl-L-ornithine; 1-Pyrroline-2-carboxylate; 5-Guanidino-2-oxopentanoate; (S)-1-Pyrroline-5-carboxylate; Octopine; L-1-Pyrroline-3-hydroxy-5-carboxylate; trans-3-Hydroxy-L-proline; N-Succinyl-L-glutamate; N-Succinyl-L-glutamate 5-semialdehyde; N(omega)-Hydroxyarginine; N4-Acetylaminobutanal; L-4-Hydroxyglutamate semialdehyde; L-Arginine phosphate; (4R)-4-Hydroxy-2-oxoglutarate; L-erythro-4-Hydroxyglutamate; Feruloylputrescine; gamma-L-Glutamylputrescine; gamma-Glutamyl-gamma-aminobutyraldehyde; 4-(L-gamma-Glutamylamino)butanoate; Carboxyspermidine; Carboxynorspermidine; p-Coumaroylputrescine; cis-3-Hydroxy-L-proline

This pathway is Arginine and proline metabolism - Listeria monocytogenes WSLC1042 (serotype 4b).
KEGG pathway lmox00330
Class: Metabolism > Amino acid metabolism

## Modules complete in this genome
Proline biosynthesis, glutamate => proline (M00015)

## Related pathways
Citrate cycle (TCA cycle); Arginine biosynthesis; Alanine, aspartate and glutamate metabolism; Glycine, serine and threonine metabolism; Cysteine and methionine metabolism; Lysine degradation; beta-Alanine metabolism; D-Amino acid metabolism; Glutathione metabolism; Glyoxylate and dicarboxylate metabolism; Butanoate metabolism; Pantothenate and CoA biosynthesis
